One subsystem of AGORA2 Escherichia coli APEC O78, a genome-scale metabolic model of Escherichia coli APEC O78, version 2.01: 18 reactions and 11 genes.

reaction | equation | compartment | EC | gene rule | PMID
Hydrolysis of L-alanyl-L-aspartate | L-alanyl-L-aspartate + Water ⇌ L-alanine + L-aspartate | cytosol | 3.4.11.23 | (APECO78_RS04420 or WP_001018194.1) or APECO78_RS02345 or (APECO78_RS16330 or APECO78_RS16325) or APECO78_RS08980 or APECO78_RS04785 or APECO78_RS08135 or (APECO78_RS17020 or WP_000133582.1) or (APECO78_RS02880 or APECO78_RS08135) | -
Hydrolysis of L-alanyl-L-glutamine | L-alanyl-L-glutamine + Water ⇌ L-alanine + L-glutamine | cytosol | 3.4.11.23 | (WP_001018194.1 or APECO78_RS04420) or APECO78_RS02345 or (APECO78_RS16330 or APECO78_RS16325) or APECO78_RS08980 or APECO78_RS04785 or APECO78_RS08135 or (APECO78_RS17020 or WP_000133582.1) or (APECO78_RS08135 or APECO78_RS02880) | -
Hydrolysis of L-alanyl-L-glutamate | L-alanyl-L-glutamate + Water ⇌ L-alanine + L-glutamate | cytosol | 3.4.11.23 | (APECO78_RS04420 or WP_001018194.1) or APECO78_RS02345 or (APECO78_RS16330 or APECO78_RS16325) or APECO78_RS08980 or APECO78_RS04785 or APECO78_RS08135 or (APECO78_RS17020 or WP_000133582.1) or (APECO78_RS02880 or APECO78_RS08135) | -
Hydrolysis of L-alanylglycine | L-alanylglycine + Water ⇌ L-alanine + Glycine | cytosol | 3.4.11.23 | (APECO78_RS04420 or WP_001018194.1) or APECO78_RS02345 or (APECO78_RS16325 or APECO78_RS16330) or APECO78_RS08980 or APECO78_RS04785 or APECO78_RS08135 or (WP_000133582.1 or APECO78_RS17020) or (APECO78_RS08135 or APECO78_RS02880) | -
Hydrolysis of L-alanyl-L-histidine | L-alanyl-L-histidine + Water ⇌ L-alanine + L-histidine | cytosol | 3.4.11.23 | (WP_001018194.1 or APECO78_RS04420) or APECO78_RS02345 or (APECO78_RS16325 or APECO78_RS16330) or APECO78_RS08980 or APECO78_RS04785 or APECO78_RS08135 or (APECO78_RS17020 or WP_000133582.1) or (APECO78_RS08135 or APECO78_RS02880) | -
Hydrolysis of L-alanyl-L-leucine | L-alanyl-L-leucine + Water ⇌ L-alanine + L-leucine | cytosol | 3.4.11.23 | (APECO78_RS04420 or WP_001018194.1) or APECO78_RS02345 or (APECO78_RS16330 or APECO78_RS16325) or APECO78_RS08980 or APECO78_RS04785 or APECO78_RS08135 or (WP_000133582.1 or APECO78_RS17020) or (APECO78_RS02880 or APECO78_RS08135) | -
Hydrolysis of L-alanyl-L-threonine | L-alanyl-L-threonine + Water ⇌ L-alanine + L-threonine | cytosol | 3.4.11.23 | (APECO78_RS04420 or WP_001018194.1) or APECO78_RS02345 or (APECO78_RS16330 or APECO78_RS16325) or APECO78_RS08980 or APECO78_RS04785 or APECO78_RS08135 or (APECO78_RS17020 or WP_000133582.1) or (APECO78_RS02880 or APECO78_RS08135) | -
Hydrolysis of L-methionyl-L-alanine | Water + L-methionyl-L-alanine ⇌ L-alanine + L-methionine | cytosol | 3.4.11.23 | (APECO78_RS04420 or WP_001018194.1) or APECO78_RS02345 or (APECO78_RS16330 or APECO78_RS16325) or APECO78_RS08980 or APECO78_RS04785 or APECO78_RS08135 or (APECO78_RS17020 or WP_000133582.1) or (APECO78_RS08135 or APECO78_RS02880) | -
Hydrolysis of Glycyl-L-methionine | Glycyl-L-methionine + Water ⇌ Glycine + L-methionine | cytosol | 3.4.11.23 | (WP_001018194.1 or APECO78_RS04420) or APECO78_RS02345 or (APECO78_RS16330 or APECO78_RS16325) or APECO78_RS08980 or APECO78_RS04785 or APECO78_RS08135 or (WP_000133582.1 or APECO78_RS17020) or (APECO78_RS08135 or APECO78_RS02880) | -
Hydrolysis of Glycyl-L-asparagine | Glycyl-L-asparagine + Water ⇌ L-asparagine + Glycine | cytosol | 3.4.11.23 | (APECO78_RS04420 or WP_001018194.1) or APECO78_RS02345 or (APECO78_RS16330 or APECO78_RS16325) or APECO78_RS08980 or APECO78_RS04785 or APECO78_RS08135 or (WP_000133582.1 or APECO78_RS17020) or (APECO78_RS02880 or APECO78_RS08135) | -
Hydrolysis of Glycyl-L-aspartate | Glycyl-L-aspartate + Water ⇌ L-aspartate + Glycine | cytosol | 3.4.11.23 | (WP_001018194.1 or APECO78_RS04420) or APECO78_RS02345 or (APECO78_RS16325 or APECO78_RS16330) or APECO78_RS08980 or APECO78_RS04785 or APECO78_RS08135 or (WP_000133582.1 or APECO78_RS17020) or (APECO78_RS02880 or APECO78_RS08135) | -
Hydrolysis of Glycyl-L-glutamine | Glycyl-L-glutamine + Water ⇌ L-glutamine + Glycine | cytosol | 3.4.11.23 | (APECO78_RS04420 or WP_001018194.1) or APECO78_RS02345 or (APECO78_RS16330 or APECO78_RS16325) or APECO78_RS08980 or APECO78_RS04785 or APECO78_RS08135 or (WP_000133582.1 or APECO78_RS17020) or (APECO78_RS08135 or APECO78_RS02880) | -
Hydrolysis of Glycyl-L-glutamate | Glycyl-L-glutamate + Water ⇌ L-glutamate + Glycine | cytosol | 3.4.11.23 | (APECO78_RS04420 or WP_001018194.1) or APECO78_RS02345 or (APECO78_RS16325 or APECO78_RS16330) or APECO78_RS08980 or APECO78_RS04785 or APECO78_RS08135 or (WP_000133582.1 or APECO78_RS17020) or (APECO78_RS08135 or APECO78_RS02880) | -
Hydrolysis of Glycylleucine | Glycylleucine + Water ⇌ Glycine + L-leucine | cytosol | 3.4.11.2 | (APECO78_RS04420 or WP_001018194.1) or APECO78_RS02345 or (APECO78_RS16325 or APECO78_RS16330) or APECO78_RS08980 or APECO78_RS04785 or APECO78_RS08135 or (WP_000133582.1 or APECO78_RS17020) or (APECO78_RS02880 or APECO78_RS08135) | -
Hydrolysis of Glycylphenylalanine | Glycylphenylalanine + Water ⇌ Glycine + L-phenylalanine | cytosol | 3.4.11.2 | (WP_001018194.1 or APECO78_RS04420) or APECO78_RS02345 or (APECO78_RS16325 or APECO78_RS16330) or APECO78_RS08980 or APECO78_RS04785 or APECO78_RS08135 or (WP_000133582.1 or APECO78_RS17020) or (APECO78_RS02880 or APECO78_RS08135) | -
Hydrolysis of Prolylglycine | Glycylproline + Water ⇌ Glycine + L-proline | cytosol | 3.4.13.18 | (WP_001018194.1 or APECO78_RS04420) or APECO78_RS02345 or (APECO78_RS16330 or APECO78_RS16325) or APECO78_RS08980 or APECO78_RS04785 or APECO78_RS08135 or (APECO78_RS17020 or WP_000133582.1) or (APECO78_RS02880 or APECO78_RS08135) | -
Hydrolysis of Glycyl-L-tyrosine | Glycyl-L-tyrosine + Water ⇌ Glycine + L-tyrosine | cytosol | 3.4.11.23 | (WP_001018194.1 or APECO78_RS04420) or APECO78_RS02345 or (APECO78_RS16325 or APECO78_RS16330) or APECO78_RS08980 or APECO78_RS04785 or APECO78_RS08135 or (WP_000133582.1 or APECO78_RS17020) or (APECO78_RS02880 or APECO78_RS08135) | -
Gly-Cys aminopeptidase | Gly-Cys + Water → L-cysteine + Glycine | cytosol | - | (APECO78_RS04420 or WP_001018194.1) or APECO78_RS02345 or (APECO78_RS16330 or APECO78_RS16325) or APECO78_RS08980 or APECO78_RS04785 or APECO78_RS08135 or (WP_000133582.1 or APECO78_RS17020) or (APECO78_RS02880 or APECO78_RS08135) | -

Genes: APECO78_RS04420, WP_001018194.1, APECO78_RS02345, APECO78_RS16330, APECO78_RS16325, APECO78_RS08980, APECO78_RS04785, APECO78_RS08135, APECO78_RS17020, WP_000133582.1, APECO78_RS02880

Subsystem: Peptide metabolism